iZ_1308 (pascalaldo/bigg_models_data): Glyoxylate Metabolism
Organism: an organism or community that the file does not name
4 reactions and 4 genes.
The model file names no subsystems; reactions are grouped by the subsystem or pathway that their identifiers have in BiGG, VMH, KEGG or MetaCyc, so a group may be only a fragment of its pathway.

1. glyoxalate carboligase (GLXCL), EC 4.1.1.47
   2 Glyoxylate + H+ => 2-Hydroxy-3-oxopropanoate + CO2  (cytosol)
   Genes: Z0661

2. glycerate kinase (GLYCK), EC 2.7.1.31
   ATP + (R)-Glycerate => 3-Phospho-D-glycerate + ADP + H+  (cytosol)
   Genes: Z0669

3. Glycolate dehydrogenase (NAD) (GLYCLTDx), EC 1.1.1.26, 1.1.1.29, 1.1.1.79
   Glyoxylate + H+ + NADH => Glycolate + NAD+  (cytosol)
   Genes: Z4978 or Z1666

4. Glycolate dehydrogenase (NADP) (GLYCLTDy), EC 1.1.1.79
   Glyoxylate + H+ + NADPH => Glycolate + NADP+  (cytosol)
   Genes: Z1666 or Z4978

Genes: Z0661, Z0669, Z4978, Z1666